KBase model GCF_000196175.1: Peptidoglycan biosynthesis
Organism: Bdellovibrio bacteriovorus HD100
7 reactions and 4 genes.
The model file names no subsystems; reactions are grouped by the subsystem or pathway that their identifiers have in BiGG, VMH, KEGG or MetaCyc, so a group may be only a fragment of its pathway.

1. Undecaprenyl-diphosphate phosphohydrolase, EC 3.6.1.27
   H2O + Bactoprenyl diphosphate -> Phosphate + 2 H+ + Undecaprenylphosphate  (cytosol)
   Genes: BD_RS12315

2. UDPMurAc(oyl-L-Ala-D-gamma-Glu-L-Lys-D-Ala-D-Ala):undecaprenyl-phosphate phospho-N-acetylmuramoyl-pentapeptide-transferase, EC 2.7.8.13
   Undecaprenylphosphate + UDPMurAc(oyl-L-Ala-D-gamma-Glu-L-Lys-D-Ala-D-Ala) <-> UMP + MurAc(oyl-L-Ala-D-gamma-Glu-L-Lys-D-Ala-D-Ala)-diphospho- undecaprenol  (cytosol)
   Genes: mraY [BD_RS14670]

3. UDP-N-acetylmuramoyl-L-alanyl-gamma-D-glutamyl-meso-2,6-diaminopimeloyl-D-alanyl-D-alanine:undecaprenyl-phosphate phospho-N-acetylmuramoyl-pentapeptide-transferase, EC 2.7.8.13
   Undecaprenylphosphate + UDP-N-acetylmuramoyl-L-alanyl-D-glutamyl-6-carboxy-L-lysyl-D-alanyl- D-alanine <-> UMP + Undecaprenyl-diphospho-N-acetylmuramoyl-L-alanyl-D-glutamyl-meso-2-6-diaminopimeloyl-D-alanyl-D-alanine  (cytosol)
   Genes: mraY [BD_RS14670]

4. UDP-N-acetyl-D-glucosamine:undecaprenyl-diphospho-N-acetylmuramoyl-L-alanyl-gamma-D-glutamyl-meso-2,6-diaminopimeloyl-D-alanyl-D-alanine 4-beta-N-acetylglucosaminlytransferase, EC 2.4.1.227
   UDP-N-acetylglucosamine + Undecaprenyl-diphospho-N-acetylmuramoyl-L-alanyl-D-glutamyl-meso-2-6-diaminopimeloyl-D-alanyl-D-alanine <-> UDP + Undecaprenyl-diphospho-N-acetylmuramoyl--N-acetylglucosamine-L-ala-D-glu-meso-2-6-diaminopimeloyl-D-ala-D-ala  (cytosol)
   Genes: murG [BD_RS14650]

5. Undecaprenyl-diphospho-N-acetylmuramoyl-(N-acetylglucosamine)-, EC 6.3.1.2
   ATP + NH3 + Undecaprenyl-diphospho-N-acetylmuramoyl--N-acetylglucosamine-L-ala-D-glu-meso-2-6-diaminopimeloyl-D-ala-D-ala -> ADP + Phosphate + H+ + Undecaprenyl-diphospho-N-acetylmuramoyl-(N-acetylglucosamine)-L-alanyl-D-glutaminyl-meso-2,6-diaminopimeloyl-D-alanyl-D-alanine  (cytosol)
   Genes: glnA [BD_RS01235]

6. UDP-N-acetyl-D-glucosamine:N-acetyl-alpha-D-muramyl(oyl-L-Ala-gamma-D-Glu-L-Lys-D-Ala-D-Ala)-diphosphoundecaprenol 4-beta-N-acetylglucosaminlytransferase, EC 2.4.1.227
   UDP-N-acetylglucosamine + MurAc(oyl-L-Ala-D-gamma-Glu-L-Lys-D-Ala-D-Ala)-diphospho- undecaprenol <-> UDP + Undecaprenyl-diphospho-N-acetylmuramoyl-(N-acetylglucosamine)-L-alanyl-gamma-D-glutamyl-L-lysyl-D-alanyl-D-alanine  (cytosol)
   Genes: murG [BD_RS14650]

7. Undecaprenyl-diphospho-N-acetylmuramoyl-(N-acetylglucosamine)-L-alanyl-gamma-D-glutamyl-L-lysyl-D-alanyl-D-alanine:ammonia ligase (ADP-forming), EC 6.3.5.-
   ATP + NH3 + Undecaprenyl-diphospho-N-acetylmuramoyl-(N-acetylglucosamine)-L-alanyl-gamma-D-glutamyl-L-lysyl-D-alanyl-D-alanine -> ADP + Phosphate + H+ + Undecaprenyl-diphospho-N-acetylmuramoyl-(N-acetylglucosamine)-L-alanyl-D-isoglutaminyl-L-lysyl-D-alanyl-D-alanine  (cytosol)
   Genes: glnA [BD_RS01235]

Genes: murG, mraY, glnA, BD_RS12315